Valine, leucine and isoleucine degradation in an organism or community that the file does not name
Subsystem of unknown_taxon_SEED_model (freiburgermsu/CommScores), a genome-scale metabolic model of an organism or community that the file does not name. It holds 7 reactions and 10 genes.
The model file names no subsystems; reactions are grouped by the subsystem or pathway that their identifiers have in BiGG, VMH, KEGG or MetaCyc, so a group may be only a fragment of its pathway.

- NAD + 2-methyl-3-hydroxy-butyryl-CoA <=> NADH + H+ + 2-Methylacetoacetyl-CoA in the cytosol. (2S,3S)-3-hydroxy-2-methylbutanoyl-CoA:NAD+ oxidoreductase (EC 1.1.1.178, 1.1.1.35), encoded by PAg1_S5_assembly.RAST.CDS.2584 or PAg1_S5_assembly.RAST.CDS.3705.
- Acetyl-CoA + Propionyl-CoA <=> CoA + 2-Methylacetoacetyl-CoA in the cytosol. acetyl CoA propanoyl CoA 2 C acetyltransferase (EC 2.3.1.16, 2.3.1.9), encoded by PAg1_S5_assembly.RAST.CDS.2583 or PAg1_S5_assembly.RAST.CDS.2583_mRNA or PAg1_S5_assembly.RAST.CDS.3706 or PAg1_S5_assembly.RAST.CDS.3706_mRNA.
- 2-Oxoglutarate + L-Isoleucine <=> L-Glutamate + 3MOP in the cytosol. L-Isoleucine:2-oxoglutarate aminotransferase (EC 2.6.1.42), encoded by PAg1_S5_assembly.RAST.CDS.2437 or PAg1_S5_assembly.RAST.CDS.2437_mRNA or PAg1_S5_assembly.RAST.CDS.3458 or PAg1_S5_assembly.RAST.CDS.3458_mRNA.
- 2-Oxoglutarate + L-Valine <=> L-Glutamate + 3-Methyl-2-oxobutanoate in the cytosol. L-Valine:2-oxoglutarate aminotransferase (EC 2.6.1.42, 2.6.1.6), encoded by PAg1_S5_assembly.RAST.CDS.2437 or PAg1_S5_assembly.RAST.CDS.2437_mRNA or PAg1_S5_assembly.RAST.CDS.3458 or PAg1_S5_assembly.RAST.CDS.3458_mRNA.
- 2-Oxoglutarate + L-Leucine <=> L-Glutamate + 4MOP in the cytosol. L-Leucine:2-oxoglutarate aminotransferase (EC 2.6.1.42, 2.6.1.6, 2.6.1.67), encoded by PAg1_S5_assembly.RAST.CDS.2437 or PAg1_S5_assembly.RAST.CDS.2437_mRNA or PAg1_S5_assembly.RAST.CDS.3458 or PAg1_S5_assembly.RAST.CDS.3458_mRNA.
- H2O + Methacrylyl-CoA <=> (S)-3-Hydroxyisobutyryl-CoA in the cytosol. (S)-3-Hydroxyisobutyryl-CoA hydro-lyase (EC 4.2.1.17), encoded by PAg1_S5_assembly.RAST.CDS.2584 or PAg1_S5_assembly.RAST.CDS.3705.
- 2-methyl-3-hydroxy-butyryl-CoA <=> H2O + Tiglyl-CoA in the cytosol. (2S,3S)-3-Hydroxy-2-methylbutanoyl-CoA hydro-liase (EC 4.2.1.17), encoded by PAg1_S5_assembly.RAST.CDS.2584 or PAg1_S5_assembly.RAST.CDS.3705.